Fatty acid metabolism - Maylandia zebra (zebra mbuna) (part 2 of 2)
KEGG pathway mze01212
Organism: Maylandia zebra (zebra mbuna) (Eukaryotes > Animals > Fishes > other Teleostei)
The steps and any description are KEGG's general ones. This genome's genes are matched to them by orthology.

beta-Oxidation (module M00087, complete in this genome):
26) Crotonoyl-CoA <=> (S)-3-Hydroxybutanoyl-CoA. (S)-3-Hydroxybutanoyl-CoA <=> Crotonoyl-CoA + H2O (R03026, EC 4.2.1.17). Catalysed by enoyl-CoA hydratase: echs1; enoyl-CoA hydratase / 3-hydroxyacyl-CoA dehydrogenase / 3,2-trans-enoyl-CoA isomerase: ehhadh; enoyl-CoA hydratase / long-chain 3-hydroxyacyl-CoA dehydrogenase: hadhab, hadhaa.
27) (S)-3-Hydroxybutanoyl-CoA <=> Acetoacetyl-CoA. (S)-3-Hydroxybutanoyl-CoA + NAD+ <=> Acetoacetyl-CoA + NADH + H+ (R01975, EC 1.1.1.35). Catalysed by 3-hydroxyacyl-CoA dehydrogenase: hadh; enoyl-CoA hydratase / 3-hydroxyacyl-CoA dehydrogenase / 3,2-trans-enoyl-CoA isomerase: ehhadh.
28) Acetoacetyl-CoA <=> Acetyl-CoA. 2 Acetyl-CoA <=> CoA + Acetoacetyl-CoA (R00238, EC 2.3.1.16, 2.3.1.9). Catalysed by acetyl-CoA C-acetyltransferase: acat2, acat1; acetyl-CoA acyltransferase 2: acaa2; acetyl-CoA acyltransferase: hadhb; acetyl-CoA acyltransferase 1: acaa1.

Fatty acid elongation in mitochondria (module M00085, complete in this genome):
1) Acyl-CoA + Acetyl-CoA => 3-Oxoacyl-CoA. Acyl-CoA + Acetyl-CoA <=> CoA + 3-Oxoacyl-CoA (R00391, EC 2.3.1.16). Catalysed by acetyl-CoA acyltransferase 2: acaa2; acetyl-CoA acyltransferase: hadhb.
2) 3-Oxoacyl-CoA => (3S)-3-Hydroxyacyl-CoA. (3S)-3-Hydroxyacyl-CoA + NAD+ <=> 3-Oxoacyl-CoA + NADH + H+ (R01778, EC 1.1.1.211, 1.1.1.35). Catalysed by 3-hydroxyacyl-CoA dehydrogenase: hadh; enoyl-CoA hydratase / long-chain 3-hydroxyacyl-CoA dehydrogenase: hadhab, hadhaa.
3) (3S)-3-Hydroxyacyl-CoA => trans-2,3-Dehydroacyl-CoA. (3S)-3-Hydroxyacyl-CoA <=> trans-2,3-Dehydroacyl-CoA + H2O (R02685, EC 4.2.1.17). Catalysed by enoyl-CoA hydratase: echs1; enoyl-CoA hydratase / long-chain 3-hydroxyacyl-CoA dehydrogenase: hadhab, hadhaa.
4) trans-2,3-Dehydroacyl-CoA => Acyl-CoA. Acyl-CoA + NADP+ <=> trans-2,3-Dehydroacyl-CoA + NADPH + H+ (R07162, EC 1.3.1.38). Catalysed by mitochondrial enoyl-[acyl-carrier protein] reductase / trans-2-enoyl-CoA reductase: mecr.
5) From the substrate of step 1: Butanoyl-CoA + Acetyl-CoA <=> 3-Oxohexanoyl-CoA. Reaction R01177 (acat2, acat1, acaa2, hadhb, acaa1), as in step 24 of module M00087.
6) 3-Oxohexanoyl-CoA <=> (S)-Hydroxyhexanoyl-CoA. Reaction R04748 (hadh, ehhadh, hadhab, hadhaa), as in step 23 of module M00087.
7) (S)-Hydroxyhexanoyl-CoA <=> trans-Hex-2-enoyl-CoA. Reaction R04749 (echs1, ehhadh, hadhab, hadhaa), as in step 22 of module M00087.
8) trans-Hex-2-enoyl-CoA => Hexanoyl-CoA. trans-Hex-2-enoyl-CoA + NADPH + H+ <=> Hexanoyl-CoA + NADP+ (R06985, EC 1.3.1.38). Catalysed by mitochondrial enoyl-[acyl-carrier protein] reductase / trans-2-enoyl-CoA reductase: mecr.
9) Hexanoyl-CoA + Acetyl-CoA <=> 3-Oxooctanoyl-CoA. Reaction R04747 (acaa2, hadhb, acaa1), as in step 20 of module M00087.
10) 3-Oxooctanoyl-CoA <=> (S)-3-Hydroxyoctanoyl-CoA. Reaction R04745 (hadh, ehhadh, hadhab, hadhaa), as in step 19 of module M00087.
11) (S)-3-Hydroxyoctanoyl-CoA <=> trans-Oct-2-enoyl-CoA. Reaction R04746 (echs1, ehhadh, hadhab, hadhaa), as in step 18 of module M00087.
12) trans-Oct-2-enoyl-CoA => Octanoyl-CoA. Octanoyl-CoA + NADP+ <=> trans-Oct-2-enoyl-CoA + NADPH + H+ (R03776, EC 1.3.1.38). Catalysed by mitochondrial enoyl-[acyl-carrier protein] reductase / trans-2-enoyl-CoA reductase: mecr.
13) Octanoyl-CoA + Acetyl-CoA <=> 3-Oxodecanoyl-CoA. Reaction R03778 (acaa2, hadhb, acaa1), as in step 16 of module M00087.
14) 3-Oxodecanoyl-CoA <=> (S)-Hydroxydecanoyl-CoA. Reaction R04743 (hadh, ehhadh, hadhab, hadhaa), as in step 15 of module M00087.
15) (S)-Hydroxydecanoyl-CoA <=> trans-Dec-2-enoyl-CoA. Reaction R04744 (echs1, ehhadh, hadhab, hadhaa), as in step 14 of module M00087.
16) trans-Dec-2-enoyl-CoA => Decanoyl-CoA. Decanoyl-CoA + NADP+ <=> trans-Dec-2-enoyl-CoA + NADPH + H+ (R04753, EC 1.3.1.38). Catalysed by mitochondrial enoyl-[acyl-carrier protein] reductase / trans-2-enoyl-CoA reductase: mecr.
17) Decanoyl-CoA + Acetyl-CoA <=> 3-Oxododecanoyl-CoA. Reaction R04742 (acaa2, hadhb, acaa1), as in step 12 of module M00087.
18) 3-Oxododecanoyl-CoA <=> (S)-3-Hydroxydodecanoyl-CoA. Reaction R04741 (hadh, ehhadh, hadhab, hadhaa), as in step 11 of module M00087.
19) (S)-3-Hydroxydodecanoyl-CoA <=> 2-trans-Dodecenoyl-CoA. Reaction R04170 (echs1, ehhadh, hadhab, hadhaa), as in step 10 of module M00087.
20) 2-trans-Dodecenoyl-CoA => Lauroyl-CoA. Lauroyl-CoA + NADP+ <=> 2-trans-Dodecenoyl-CoA + NADPH + H+ (R03856, EC 1.3.1.38). Catalysed by mitochondrial enoyl-[acyl-carrier protein] reductase / trans-2-enoyl-CoA reductase: mecr.
21) Lauroyl-CoA + Acetyl-CoA <=> 3-Oxotetradecanoyl-CoA. Reaction R03858 (acaa2, hadhb, acaa1), as in step 8 of module M00087.
22) 3-Oxotetradecanoyl-CoA <=> (S)-3-Hydroxytetradecanoyl-CoA. Reaction R04739 (hadh, ehhadh, hadhab, hadhaa), as in step 7 of module M00087.
23) (S)-3-Hydroxytetradecanoyl-CoA <=> trans-Tetradec-2-enoyl-CoA. Reaction R04740 (echs1, ehhadh, hadhab, hadhaa), as in step 6 of module M00087.
24) trans-Tetradec-2-enoyl-CoA => Tetradecanoyl-CoA. Tetradecanoyl-CoA + NADP+ <=> trans-Tetradec-2-enoyl-CoA + NADPH + H+ (R03989, EC 1.3.1.38). Catalysed by mitochondrial enoyl-[acyl-carrier protein] reductase / trans-2-enoyl-CoA reductase: mecr.
25) Tetradecanoyl-CoA + Acetyl-CoA <=> 3-Oxopalmitoyl-CoA. Reaction R03991 (acaa2, hadhb, acaa1), as in step 4 of module M00087.
26) 3-Oxopalmitoyl-CoA <=> (S)-3-Hydroxyhexadecanoyl-CoA. Reaction R04737 (hadh, ehhadh, hadhab, hadhaa), as in step 3 of module M00087.
27) (S)-3-Hydroxyhexadecanoyl-CoA <=> trans-Hexadec-2-enoyl-CoA. Reaction R04738 (echs1, ehhadh, hadhab, hadhaa), as in step 2 of module M00087.
28) trans-Hexadec-2-enoyl-CoA => Palmitoyl-CoA. Palmitoyl-CoA + NADP+ <=> trans-Hexadec-2-enoyl-CoA + NADPH + H+ (R01278, EC 1.3.1.38). Catalysed by mitochondrial enoyl-[acyl-carrier protein] reductase / trans-2-enoyl-CoA reductase: mecr.

beta-Oxidation, peroxisome, VLCFA (module M00861, complete in this genome):
1) (6Z,9Z,12Z,15Z,18Z,21Z)-Tetracosahexaenoyl-CoA => (2E,6Z,9Z,12Z,15Z,18Z,21Z)-Tetracosaheptaenoyl-CoA. (6Z,9Z,12Z,15Z,18Z,21Z)-Tetracosahexaenoyl-CoA + Oxygen <=> (2E,6Z,9Z,12Z,15Z,18Z,21Z)-Tetracosaheptaenoyl-CoA + Hydrogen peroxide (R07934, EC 1.3.3.6). Catalysed by acyl-CoA oxidase: acox1, acox3.
2) (2E,6Z,9Z,12Z,15Z,18Z,21Z)-Tetracosaheptaenoyl-CoA => (3R,6Z,9Z,12Z,15Z,18Z,21Z)-3-Hydroxytetracosahexaenoyl-CoA. (3R,6Z,9Z,12Z,15Z,18Z,21Z)-3-Hydroxytetracosahexaenoyl-CoA <=> (2E,6Z,9Z,12Z,15Z,18Z,21Z)-Tetracosaheptaenoyl-CoA + H2O (R07935, EC 4.2.1.119). Catalysed by (3R)-3-hydroxyacyl-CoA dehydrogenase / 3a,7a,12a-trihydroxy-5b-cholest-24-enoyl-CoA hydratase / enoyl-CoA hydratase 2: hsd17b4 (101482787).
3) (3R,6Z,9Z,12Z,15Z,18Z,21Z)-3-Hydroxytetracosahexaenoyl-CoA => (6Z,9Z,12Z,15Z,18Z,21Z)-3-Oxotetracosahexaenoyl-CoA. (3R,6Z,9Z,12Z,15Z,18Z,21Z)-3-Hydroxytetracosahexaenoyl-CoA + NAD+ <=> (6Z,9Z,12Z,15Z,18Z,21Z)-3-Oxotetracosahexaenoyl-CoA + NADH + H+ (R07936, EC 1.1.1.-). Catalysed by (3R)-3-hydroxyacyl-CoA dehydrogenase / 3a,7a,12a-trihydroxy-5b-cholest-24-enoyl-CoA hydratase / enoyl-CoA hydratase 2: hsd17b4.
4) (6Z,9Z,12Z,15Z,18Z,21Z)-3-Oxotetracosahexaenoyl-CoA => (4Z,7Z,10Z,13Z,16Z,19Z)-Docosahexaenoyl-CoA. (4Z,7Z,10Z,13Z,16Z,19Z)-Docosahexaenoyl-CoA + Acetyl-CoA <=> CoA + (6Z,9Z,12Z,15Z,18Z,21Z)-3-Oxotetracosahexaenoyl-CoA (R07937, EC 2.3.1.16, 2.3.1.176). Catalysed by acetyl-CoA acyltransferase 1: acaa1; sterol carrier protein 2: scp2a (101481799).
5) New starting compound: (6Z,9Z,12Z,15Z,18Z)-Tetracosapentaenoyl-CoA => (2E,6Z,9Z,12Z,15Z,18Z)-Tetracosahexaenoyl-CoA. (6Z,9Z,12Z,15Z,18Z)-Tetracosapentaenoyl-CoA + Oxygen <=> (2E,6Z,9Z,12Z,15Z,18Z)-Tetracosahexaenoyl-CoA + Hydrogen peroxide (R07950, EC 1.3.3.6). Catalysed by acyl-CoA oxidase: acox1, acox3.
6) (2E,6Z,9Z,12Z,15Z,18Z)-Tetracosahexaenoyl-CoA => (3R,6Z,9Z,12Z,15Z,18Z)-3-Hydroxytetracosapentaenoyl-CoA. (3R,6Z,9Z,12Z,15Z,18Z)-3-Hydroxytetracosapentaenoyl-CoA <=> (2E,6Z,9Z,12Z,15Z,18Z)-Tetracosahexaenoyl-CoA + H2O (R07951, EC 4.2.1.119). Catalysed by (3R)-3-hydroxyacyl-CoA dehydrogenase / 3a,7a,12a-trihydroxy-5b-cholest-24-enoyl-CoA hydratase / enoyl-CoA hydratase 2: hsd17b4.
7) (3R,6Z,9Z,12Z,15Z,18Z)-3-Hydroxytetracosapentaenoyl-CoA => (6Z,9Z,12Z,15Z,18Z)-3-Oxotetracosapentaenoyl-CoA. (3R,6Z,9Z,12Z,15Z,18Z)-3-Hydroxytetracosapentaenoyl-CoA + NAD+ <=> (6Z,9Z,12Z,15Z,18Z)-3-Oxotetracosapentaenoyl-CoA + NADH + H+ (R07952, EC 1.1.1.-). Catalysed by (3R)-3-hydroxyacyl-CoA dehydrogenase / 3a,7a,12a-trihydroxy-5b-cholest-24-enoyl-CoA hydratase / enoyl-CoA hydratase 2: hsd17b4.
8) (6Z,9Z,12Z,15Z,18Z)-3-Oxotetracosapentaenoyl-CoA => (4Z,7Z,10Z,13Z,16Z)-Docosapentaenoyl-CoA. (4Z,7Z,10Z,13Z,16Z)-Docosapentaenoyl-CoA + Acetyl-CoA <=> CoA + (6Z,9Z,12Z,15Z,18Z)-3-Oxotetracosapentaenoyl-CoA (R07953, EC 2.3.1.16, 2.3.1.176). Catalysed by acetyl-CoA acyltransferase 1: acaa1; sterol carrier protein 2: scp2a.

Fatty acid biosynthesis, initiation (module M00082, complete in this genome):
1) Acetyl-CoA => Malonyl-CoA. ATP + Acetyl-CoA + HCO3- <=> ADP + Orthophosphate + Malonyl-CoA (R00742, EC 6.4.1.2). Catalysed by acetyl-CoA carboxylase / biotin carboxylase 1: acaca (101484069).
2) Malonyl-CoA => Malonyl-[acyl-carrier protein]. Malonyl-CoA + Acyl-carrier protein <=> CoA + Malonyl-[acyl-carrier protein] (R01626, EC 2.3.1.39, 2.3.1.85). Catalysed by [acyl-carrier-protein] S-malonyltransferase: mcat (101482890), 106674896, 112433244; fatty acid synthase, animal type: fasn.
3) From the substrate of step 1: Acetyl-CoA => Acetyl-[acyl-carrier protein]. Acetyl-CoA + Acyl-carrier protein <=> CoA + Acetyl-[acyl-carrier protein] (R01624, EC 2.3.1.85). Catalysed by fatty acid synthase, animal type: fasn.
4) Acetyl-[acyl-carrier protein] + Malonyl-[acyl-carrier protein] => Acetoacetyl-[acp]. Reaction R04355 (fasn, oxsm), as in step 1 of module M00083.

Further reactions:
  Hexadecanoic acid => Palmitoyl-CoA. ATP + Hexadecanoic acid + CoA <=> AMP + Palmitoyl-CoA + Diphosphate (R01280, EC 6.2.1.3). Catalysed by long-chain-fatty-acid---CoA ligase: acsl3b (101463984), acsl5 (101464145), acsl6 (101466073), acsl2 (101470568), acsl4a (101471617), acsl3a (101472181), acsl1a (101481632), 101487205, 112435133; long-chain-fatty-acid---CoA ligase: acsbg2 (101469094), 101474583, acsbg1 (101477283).
  Hexadecanoyl-[acp] => Hexadecanoic acid. Hexadecanoyl-[acp] + H2O <=> Acyl-carrier protein + Hexadecanoic acid (R01706, EC 2.3.1.85). Catalysed by fatty acid synthase, animal type: fasn.
  Hexadecanoyl-[acp] => 3-Oxostearoyl-[acp]. Hexadecanoyl-[acp] + Malonyl-[acyl-carrier protein] <=> 3-Oxostearoyl-[acp] + Acyl-carrier protein + CO2 (R07762, EC 2.3.1.179, 2.3.1.199). Catalysed by 3-oxoacyl-[acyl-carrier-protein] synthase II: oxsm; elongation of very long chain fatty acids protein 6: elovl6l (101468487), elovl6 (101486796), 101487029.
  Palmitoyl-CoA => Hexadecanoic acid. Palmitoyl-CoA + H2O <=> CoA + Hexadecanoic acid (R01274, EC 3.1.2.22). Catalysed by palmitoyl-protein thioesterase: 101472327, ppt2b (101475534), ppt1 (101479416).
  Palmitoyl-CoA => 3-Oxostearoyl-CoA. Malonyl-CoA + Palmitoyl-CoA <=> 3-Oxostearoyl-CoA + CoA + CO2 (R07758, EC 2.3.1.199). Catalysed by elongation of very long chain fatty acids protein 6: elovl6l, elovl6, 101487029.
  3-Oxostearoyl-CoA => 3-Hydroxyoctadecanoyl-CoA. 3-Oxostearoyl-CoA + NADPH + H+ <=> 3-Hydroxyoctadecanoyl-CoA + NADP+ (R07759, EC 1.1.1.330). Catalysed by 17beta-estradiol 17-dehydrogenase / very-long-chain 3-oxoacyl-CoA reductase: hsd20b2 (101464359), hsd17b12b (101469758), hsd17b12a (101474165).
  3-Hydroxyoctadecanoyl-CoA => (2E)-Octadecenoyl-CoA. 3-Hydroxyoctadecanoyl-CoA <=> (2E)-Octadecenoyl-CoA + H2O (R07760, EC 4.2.1.134). Catalysed by very-long-chain (3R)-3-hydroxyacyl-CoA dehydratase: 101467683, hacd3 (101468089), hacd4 (101472136), hacd1 (101479872), hacd2 (101481030), 112430987.
  (2E)-Octadecenoyl-CoA => Stearoyl-CoA. (2E)-Octadecenoyl-CoA + NADPH + H+ <=> Stearoyl-CoA + NADP+ (R07761, EC 1.3.1.93). Catalysed by very-long-chain enoyl-CoA reductase: tecrl2a (101469805), tecra (101471785), tecrb (101483996).
  Links Stearoyl-CoA and Oleoyl-CoA. Stearoyl-CoA + 2 Ferrocytochrome b5 + Oxygen + 2 H+ <=> Oleoyl-CoA + 2 Ferricytochrome b5 + 2 H2O (R02222, EC 1.14.19.1). Catalysed by stearoyl-CoA desaturase (Delta-9 desaturase): scd (101478888).
  Linoleoyl-CoA => gamma-Linolenoyl-CoA. Linoleoyl-CoA + 2 Ferrocytochrome b5 + Oxygen + 2 H+ <=> gamma-Linolenoyl-CoA + 2 Ferricytochrome b5 + 2 H2O (R03814, EC 1.14.19.3). Catalysed by acyl-CoA 6-desaturase (Delta-6 desaturase): 101473241, 101473919, 101474216.
  (9Z,12Z,15Z)-Octadecatrienoyl-CoA => (6Z,9Z,12Z,15Z)-Octadecatetraenoyl-CoA. (9Z,12Z,15Z)-Octadecatrienoyl-CoA + 2 Ferrocytochrome b5 + Oxygen + 2 H+ <=> (6Z,9Z,12Z,15Z)-Octadecatetraenoyl-CoA + 2 Ferricytochrome b5 + 2 H2O (R07933, EC 1.14.19.3). Catalysed by acyl-CoA 6-desaturase (Delta-6 desaturase): 101473241, 101473919, 101474216.
  Oleoyl-CoA => (6Z,9Z)-Octadecadienoyl-CoA. Oleoyl-CoA + 2 Ferrocytochrome b5 + Oxygen + 2 H+ <=> (6Z,9Z)-Octadecadienoyl-CoA + 2 Ferricytochrome b5 + 2 H2O (R12167, EC 1.14.19.3). Catalysed by acyl-CoA 6-desaturase (Delta-6 desaturase): 101473241, 101473919, 101474216.
  L-Palmitoylcarnitine => Palmitoyl-CoA. Palmitoyl-CoA + L-Carnitine <=> CoA + L-Palmitoylcarnitine (R01923, EC 2.3.1.21). Catalysed by carnitine O-palmitoyltransferase 1, liver isoform: 101464009, cpt1ab (101469965), cpt1a2b (101480171), cpt1b (101481455); carnitine O-palmitoyltransferase 2: cpt2 (101474307).
  (9Z,12Z,15Z,18Z,21Z)-Tetracosapentaenoyl-CoA => (6Z,9Z,12Z,15Z,18Z,21Z)-Tetracosahexaenoyl-CoA. (9Z,12Z,15Z,18Z,21Z)-Tetracosapentaenoyl-CoA + 2 Ferrocytochrome b5 + Oxygen + 2 H+ <=> (6Z,9Z,12Z,15Z,18Z,21Z)-Tetracosahexaenoyl-CoA + 2 Ferricytochrome b5 + 2 H2O (R11110, EC 1.14.19.3). Catalysed by acyl-CoA 6-desaturase (Delta-6 desaturase): 101473241, 101473919, 101474216.
  (9Z,12Z,15Z,18Z)-Tetracosatetraenoyl-CoA => (6Z,9Z,12Z,15Z,18Z)-Tetracosapentaenoyl-CoA. (9Z,12Z,15Z,18Z)-Tetracosatetraenoyl-CoA + 2 Ferrocytochrome b5 + Oxygen + 2 H+ <=> (6Z,9Z,12Z,15Z,18Z)-Tetracosapentaenoyl-CoA + 2 Ferricytochrome b5 + 2 H2O (R11111, EC 1.14.19.3). Catalysed by acyl-CoA 6-desaturase (Delta-6 desaturase): 101473241, 101473919, 101474216.
  Icosenoyl-CoA => (8Z,11Z)-Icosadienoyl-CoA. Icosenoyl-CoA + 2 Ferrocytochrome b5 + Oxygen + 2 H+ <=> (8Z,11Z)-Icosadienoyl-CoA + 2 Ferricytochrome b5 + 2 H2O (R12168, EC 1.14.19.3). Catalysed by acyl-CoA 6-desaturase (Delta-6 desaturase): 101473241, 101473919, 101474216.
  (11Z,14Z,17Z)-Icosatrienoyl-CoA => (8Z,11Z,14Z,17Z)-Icosatetraenoyl-CoA. (11Z,14Z,17Z)-Icosatrienoyl-CoA + 2 Ferrocytochrome b5 + Oxygen + 2 H+ <=> (8Z,11Z,14Z,17Z)-Icosatetraenoyl-CoA + 2 Ferricytochrome b5 + 2 H2O (R12170, EC 1.14.19.3). Catalysed by acyl-CoA 6-desaturase (Delta-6 desaturase): 101473241, 101473919, 101474216.
  (11Z,14Z)-Icosadienoyl-CoA => 8,11,14-Eicosatrienoyl-CoA. (11Z,14Z)-Icosadienoyl-CoA + 2 Ferrocytochrome b5 + Oxygen + 2 H+ <=> 8,11,14-Eicosatrienoyl-CoA + 2 Ferricytochrome b5 + 2 H2O (R12171, EC 1.14.19.3). Catalysed by acyl-CoA 6-desaturase (Delta-6 desaturase): 101473241, 101473919, 101474216.
  Malonate => Malonyl-CoA. ATP + Malonate + CoA <=> AMP + Diphosphate + Malonyl-CoA (R12300, EC 6.2.1.76, 6.2.1.-). Catalysed by malonyl-CoA/methylmalonyl-CoA synthetase: acsf3 (101468267).

Other genes on the map:
  elovl5 (101471581): elongation of very long chain fatty acids protein 5 [K10244; EC 2.3.1.199]
  elovl1b (101477957): elongation of very long chain fatty acids protein 1 [K10247; EC 2.3.1.199]
  elovl1a (101481208): elongation of very long chain fatty acids protein 1 isoform X1 [K10247; EC 2.3.1.199]
  101477514: elongation of very long chain fatty acids protein 4 [K10249; EC 2.3.1.199]
  elovl8a (101479286): elongation of very long chain fatty acids protein 4 [K10249; EC 2.3.1.199]
  elovl4a (101481327): elongation of very long chain fatty acids protein 4 [K10249; EC 2.3.1.199]
  elovl8b (101483690): elongation of very long chain fatty acids protein 4 [K10249; EC 2.3.1.199]
  112431397: elongation of very long chain fatty acids protein 4-like [K10249; EC 2.3.1.199]
  112431742: elongation of very long chain fatty acids protein 4-like [K10249; EC 2.3.1.199]
  112432417: elongation of very long chain fatty acids protein 4 [K10249; EC 2.3.1.199]
  112433434: elongation of very long chain fatty acids protein 4-like [K10249; EC 2.3.1.199]
  112433435: elongation of very long chain fatty acids protein 4-like [K10249; EC 2.3.1.199]
  112434435: elongation of very long chain fatty acids protein 4-like [K10249; EC 2.3.1.199]
  112434813: elongation of very long chain fatty acids protein 4-like [K10249; EC 2.3.1.199]
  112434814: elongation of very long chain fatty acids protein 4-like [K10249; EC 2.3.1.199]
  112436132: elongation of very long chain fatty acids protein 4-like [K10249; EC 2.3.1.199]
  112436141: elongation of very long chain fatty acids protein 4-like [K10249; EC 2.3.1.199]
  elovl7a (101473791): elongation of very long chain fatty acids protein 7 [K10250; EC 2.3.1.199]
  hsd17b8 (101480373): estradiol 17-beta-dehydrogenase 8 [K13370; EC 1.1.1.62, 1.1.1.239]

Modules complete in this genome:
  beta-Oxidation, acyl-CoA synthesis (M00086)
  Fatty acid elongation in endoplasmic reticulum (M00415)
  Fatty acid biosynthesis, initiation (M00082)
  Fatty acid biosynthesis, elongation (M00083)
  Fatty acid elongation in mitochondria (M00085)
  beta-Oxidation (M00087)
  beta-Oxidation, peroxisome, VLCFA (M00861)
  Fatty acid biosynthesis in mitochondria, animals (M00873)
